Carbon metabolism - Staphylococcus debuckii
KEGG pathway sdb01200
Organism: Staphylococcus debuckii (Prokaryotes > Bacteria > Bacilli > Staphylococcus)
Genes are placed on KEGG's reference pathway by orthology. The organism may not use every step.
Class: Pathway map

## Pentose phosphate pathway (Pentose phosphate cycle) (module M00004, complete in this genome)
Step 1: beta-D-Glucose 6-phosphate => D-Glucono-1,5-lactone 6-phosphate. beta-D-Glucose 6-phosphate + NADP+ <=> D-Glucono-1,5-lactone 6-phosphate + NADPH + H+ (R02736, EC 1.1.1.363, 1.1.1.49). Catalysed by glucose-6-phosphate 1-dehydrogenase: CNQ82_07490. Alternatively: beta-D-Glucose 6-phosphate + NAD+ <=> D-Glucono-1,5-lactone 6-phosphate + NADH + H+ (R10907, EC 1.1.1.363). Catalysed by glucose-6-phosphate 1-dehydrogenase: CNQ82_07490.
Step 2: D-Glucono-1,5-lactone 6-phosphate => 6-Phospho-D-gluconate. D-Glucono-1,5-lactone 6-phosphate + H2O <=> 6-Phospho-D-gluconate (R02035, EC 3.1.1.31). Catalysed by 6-phosphogluconolactonase: CNQ82_09445.
Step 3: 6-Phospho-D-gluconate => D-Ribulose 5-phosphate. 6-Phospho-D-gluconate + NADP+ <=> D-Ribulose 5-phosphate + CO2 + NADPH + H+ (R01528, EC 1.1.1.44). Catalysed by 6-phosphogluconate dehydrogenase: gndA (CNQ82_07500). Alternatively: 6-Phospho-D-gluconate + NAD+ <=> D-Ribulose 5-phosphate + CO2 + NADH + H+ (R10221, EC 1.1.1.343). Catalysed by 6-phosphogluconate dehydrogenase: gndA.
Step 4: D-Ribulose 5-phosphate <=> D-Xylulose 5-phosphate (R01529, EC 5.1.3.1). Catalysed by ribulose-phosphate 3-epimerase: CNQ82_06075.
Step 5: From the product of step 3: D-Ribulose 5-phosphate <=> D-Ribose 5-phosphate. D-Ribose 5-phosphate <=> D-Ribulose 5-phosphate (R01056, EC 5.3.1.6). Catalysed by ribose 5-phosphate isomerase A: CNQ82_11165.
Step 6: D-Ribose 5-phosphate + D-Xylulose 5-phosphate <=> Sedoheptulose 7-phosphate + D-Glyceraldehyde 3-phosphate. Sedoheptulose 7-phosphate + D-Glyceraldehyde 3-phosphate <=> D-Ribose 5-phosphate + D-Xylulose 5-phosphate (R01641, EC 2.2.1.1). Catalysed by transketolase: tkt (CNQ82_06755).
Step 7: Sedoheptulose 7-phosphate + D-Glyceraldehyde 3-phosphate <=> D-Erythrose 4-phosphate + D-Fructose 6-phosphate (R08575, EC 2.2.1.2). Catalysed by transaldolase: CNQ82_08695.
Step 8: D-Erythrose 4-phosphate + D-Xylulose 5-phosphate <=> D-Fructose 6-phosphate + D-Glyceraldehyde 3-phosphate. D-Fructose 6-phosphate + D-Glyceraldehyde 3-phosphate <=> D-Erythrose 4-phosphate + D-Xylulose 5-phosphate (R01067, EC 2.2.1.1). Catalysed by transketolase: tkt.
Step 9: D-Fructose 6-phosphate <=> alpha-D-Glucose 6-phosphate. alpha-D-Glucose 6-phosphate <=> D-Fructose 6-phosphate (R13199, EC 5.3.1.9). Catalysed by glucose-6-phosphate isomerase: CNQ82_04595.
Step 10: alpha-D-Glucose 6-phosphate <=> beta-D-Glucose 6-phosphate (R02739, EC 5.3.1.9). Catalysed by glucose-6-phosphate isomerase: CNQ82_04595.

## Glycolysis (Embden-Meyerhof pathway), glucose => pyruvate (module M00001, complete in this genome)
Step 1: alpha-D-Glucose => alpha-D-Glucose 6-phosphate. ATP + alpha-D-Glucose <=> ADP + alpha-D-Glucose 6-phosphate (R01786, EC 2.7.1.2). Catalysed by glucokinase: CNQ82_07685.
Step 2: alpha-D-Glucose 6-phosphate <=> D-Fructose 6-phosphate. Reaction R13199 (CNQ82_04595), as in step 9 of module M00004.
Step 3: D-Fructose 6-phosphate => D-Fructose 1,6-bisphosphate. ATP + D-Fructose 6-phosphate <=> ADP + D-Fructose 1,6-bisphosphate (R00756, EC 2.7.1.11). Catalysed by 6-phosphofructokinase 1: pfkA (CNQ82_08325).
Step 4: D-Fructose 1,6-bisphosphate <=> Glycerone phosphate + D-Glyceraldehyde 3-phosphate (R01068, EC 4.1.2.13). Catalysed by fructose-bisphosphate aldolase, class I: CNQ82_02815; fructose-bisphosphate aldolase, class II: CNQ82_10060.
Step 5: Glycerone phosphate <=> D-Glyceraldehyde 3-phosphate. D-Glyceraldehyde 3-phosphate <=> Glycerone phosphate (R01015, EC 5.3.1.1). Catalysed by triosephosphate isomerase (TIM): CNQ82_03825.
Step 6: D-Glyceraldehyde 3-phosphate <=> 3-Phospho-D-glyceroyl phosphate. D-Glyceraldehyde 3-phosphate + Orthophosphate + NAD+ <=> 3-Phospho-D-glyceroyl phosphate + NADH + H+ (R01061, EC 1.2.1.12, 1.2.1.59). Catalysed by glyceraldehyde 3-phosphate dehydrogenase (phosphorylating): gap (CNQ82_03815); glyceraldehyde-3-phosphate dehydrogenase (NAD(P)+) (phosphorylating): CNQ82_08270. Alternatively: D-Glyceraldehyde 3-phosphate + Orthophosphate + NADP+ <=> 3-Phospho-D-glyceroyl phosphate + NADPH + H+ (R01063, EC 1.2.1.59). Catalysed by glyceraldehyde-3-phosphate dehydrogenase (NAD(P)+) (phosphorylating): CNQ82_08270.
Step 7: 3-Phospho-D-glyceroyl phosphate <=> 3-Phospho-D-glycerate. ATP + 3-Phospho-D-glycerate <=> ADP + 3-Phospho-D-glyceroyl phosphate (R01512, EC 2.7.2.3). Catalysed by phosphoglycerate kinase: CNQ82_03820.
Step 8: 3-Phospho-D-glycerate <=> 2-Phospho-D-glycerate. 2-Phospho-D-glycerate <=> 3-Phospho-D-glycerate (R01518, EC 5.4.2.11, 5.4.2.12). Catalysed by 2,3-bisphosphoglycerate-dependent phosphoglycerate mutase: CNQ82_00865, CNQ82_11545; 2,3-bisphosphoglycerate-independent phosphoglycerate mutase: CNQ82_03830.
Step 9: 2-Phospho-D-glycerate <=> Phosphoenolpyruvate. 2-Phospho-D-glycerate <=> Phosphoenolpyruvate + H2O (R00658, EC 4.2.1.11). Catalysed by enolase 1/2/3: CNQ82_03835.
Step 10: Phosphoenolpyruvate => Pyruvate. ATP + Pyruvate <=> ADP + Phosphoenolpyruvate (R00200, EC 2.7.1.40). Catalysed by pyruvate kinase: pyk (CNQ82_08320).

## Citrate cycle (TCA cycle, Krebs cycle) (module M00009, complete in this genome)
Step 1: Acetyl-CoA + Oxaloacetate <=> Citrate. Citrate + CoA <=> Acetyl-CoA + H2O + Oxaloacetate (R00351, EC 2.3.3.1, 2.3.3.5). Catalysed by citrate synthase: CNQ82_08305.
Step 2: Citrate => Isocitrate. Citrate <=> cis-Aconitate + H2O (R01325, EC 4.2.1.3). Catalysed by aconitate hydratase: acnA (CNQ82_06790). Then: Isocitrate <=> cis-Aconitate + H2O (R01900, EC 4.2.1.3). Catalysed by aconitate hydratase: acnA. Alternatively: Citrate <=> Isocitrate (R01324, EC 4.2.1.3). Catalysed by aconitate hydratase: acnA.
Step 3: Isocitrate => 2-Oxoglutarate. Isocitrate + NADP+ <=> Oxalosuccinate + NADPH + H+ (R01899, EC 1.1.1.42). Catalysed by isocitrate dehydrogenase: CNQ82_08300. Then: Oxalosuccinate <=> 2-Oxoglutarate + CO2 (R00268, EC 1.1.1.42). Catalysed by isocitrate dehydrogenase: CNQ82_08300. Alternatively: Isocitrate + NADP+ <=> 2-Oxoglutarate + CO2 + NADPH + H+ (R00267, EC 1.1.1.42). Catalysed by isocitrate dehydrogenase: CNQ82_08300.
Step 4: 2-Oxoglutarate + Enzyme N6-(lipoyl)lysine => [Dihydrolipoyllysine-residue succinyltransferase] S-succinyldihydrolipoyllysine. 2-Oxoglutarate + Thiamin diphosphate <=> 3-Carboxy-1-hydroxypropyl-ThPP + CO2 (R00621, EC 1.2.4.2). Catalysed by 2-oxoglutarate dehydrogenase E1 component: CNQ82_07120. Then: 3-Carboxy-1-hydroxypropyl-ThPP + Enzyme N6-(lipoyl)lysine <=> [Dihydrolipoyllysine-residue succinyltransferase] S-succinyldihydrolipoyllysine + Thiamin diphosphate (R03316, EC 1.2.4.2). Catalysed by 2-oxoglutarate dehydrogenase E1 component: CNQ82_07120. Alternatively: 2-Oxoglutarate + Enzyme N6-(lipoyl)lysine <=> [Dihydrolipoyllysine-residue succinyltransferase] S-succinyldihydrolipoyllysine + CO2 (R01700, EC 1.2.4.2). Catalysed by 2-oxoglutarate dehydrogenase E1 component: CNQ82_07120.
Step 5: [Dihydrolipoyllysine-residue succinyltransferase] S-succinyldihydrolipoyllysine => Succinyl-CoA + Enzyme N6-(dihydrolipoyl)lysine. Succinyl-CoA + Enzyme N6-(dihydrolipoyl)lysine <=> CoA + [Dihydrolipoyllysine-residue succinyltransferase] S-succinyldihydrolipoyllysine (R02570, EC 2.3.1.61). Catalysed by 2-oxoglutarate dehydrogenase E2 component (dihydrolipoamide succinyltransferase): sucB (CNQ82_07115).
Step 6: Enzyme N6-(dihydrolipoyl)lysine => Enzyme N6-(lipoyl)lysine. Enzyme N6-(dihydrolipoyl)lysine + NAD+ <=> Enzyme N6-(lipoyl)lysine + NADH + H+ (R07618, EC 1.8.1.4). Catalysed by dihydrolipoyl dehydrogenase: lpdA (CNQ82_02185), lpdA (CNQ82_05335), lpdA (CNQ82_07535).
* Alternative to steps 4-5: 2-Oxoglutarate <=> Succinyl-CoA. 2 Reduced ferredoxin + Succinyl-CoA + CO2 + 2 H+ <=> 2 Oxidized ferredoxin + 2-Oxoglutarate + CoA (R01197, EC 1.2.7.11, 1.2.7.3). Catalysed by 2-oxoglutarate/2-oxoacid ferredoxin oxidoreductase subunit alpha: CNQ82_06520; 2-oxoglutarate/2-oxoacid ferredoxin oxidoreductase subunit beta: CNQ82_06525.
Step 7: Succinyl-CoA <=> Succinate. ATP + Succinate + CoA <=> ADP + Orthophosphate + Succinyl-CoA (R00405, EC 6.2.1.5). Catalysed by succinyl-CoA synthetase alpha subunit: sucD (CNQ82_06265); succinyl-CoA synthetase beta subunit: CNQ82_06260.
Step 8: Succinate <=> Fumarate. Quinone + Succinate <=> Hydroquinone + Fumarate (R02164, EC 1.3.5.1). Catalysed by succinate dehydrogenase flavoprotein subunit: sdhA (CNQ82_05565); succinate dehydrogenase iron-sulfur subunit: sdhB (CNQ82_05570); succinate dehydrogenase cytochrome b subunit: CNQ82_05560.
Step 9: Fumarate <=> (S)-Malate. (S)-Malate <=> Fumarate + H2O (R01082, EC 4.2.1.2). Catalysed by fumarate hydratase, class II: fumC (CNQ82_08960).
Step 10: (S)-Malate => Oxaloacetate. (S)-Malate + NAD+ <=> Oxaloacetate + NADH + H+ (R00342, EC 1.1.1.37). Catalysed by malate dehydrogenase: mdh (CNQ82_12340). Alternatively: (S)-Malate + Quinone <=> Oxaloacetate + Hydroquinone (R00361, EC 1.1.5.4). Catalysed by malate dehydrogenase (quinone): mqo (CNQ82_11315).

## Formaldehyde assimilation, ribulose monophosphate pathway (module M00345, complete in this genome)
Step 1: D-Ribulose 5-phosphate + Formaldehyde <=> D-arabino-Hex-3-ulose 6-phosphate (R05338, EC 4.1.2.43). Catalysed by 3-hexulose-6-phosphate synthase: hxlA (CNQ82_05285), hxlA (CNQ82_12845).
Step 2: D-arabino-Hex-3-ulose 6-phosphate <=> D-Fructose 6-phosphate (R05339, EC 5.3.1.27). Catalysed by 6-phospho-3-hexuloisomerase: hxlB (CNQ82_05280), hxlB (CNQ82_12850).
Step 3: D-Fructose 6-phosphate => D-Fructose 1,6-bisphosphate. Reaction R00756 (pfkA), as in step 3 of module M00001.
Step 4: D-Fructose 1,6-bisphosphate <=> D-Glyceraldehyde 3-phosphate. Reaction R01068 (CNQ82_02815, CNQ82_10060), as in step 4 of module M00001.

## Glycine cleavage system (module M00621, complete in this genome)
Step 1: Glycine + Lipoylprotein <=> [Protein]-S8-aminomethyldihydrolipoyllysine + CO2 (R03425, EC 1.4.4.2). Catalysed by glycine cleavage system P protein (glycine dehydrogenase) subunit 1: CNQ82_07630; glycine cleavage system P protein (glycine dehydrogenase) subunit 2: CNQ82_07625.
Step 2: [Protein]-S8-aminomethyldihydrolipoyllysine + Tetrahydrofolate <=> Dihydrolipoylprotein + 5,10-Methylenetetrahydrofolate + Ammonia (R04125, EC 2.1.2.10). Catalysed by glycine cleavage system T protein (aminomethyltransferase): gcvT (CNQ82_07635).
Step 3: Dihydrolipoylprotein => Lipoylprotein. Dihydrolipoylprotein + NAD+ <=> Lipoylprotein + NADH + H+ (R03815, EC 1.8.1.4). Catalysed by dihydrolipoyl dehydrogenase: lpdA.
Step 4: From the substrate of step 2: Glycine + Tetrahydrofolate => Ammonia + 5,10-Methylenetetrahydrofolate. Glycine + Tetrahydrofolate + NAD+ <=> 5,10-Methylenetetrahydrofolate + Ammonia + CO2 + NADH + H+ (R01221, EC 1.4.1.27). Catalysed by glycine cleavage system P protein (glycine dehydrogenase) subunit 1: CNQ82_07630; glycine cleavage system P protein (glycine dehydrogenase) subunit 2: CNQ82_07625; dihydrolipoyl dehydrogenase: lpdA; glycine cleavage system T protein (aminomethyltransferase): gcvT; glycine cleavage system H protein: gcvH (CNQ82_03975).

## Cysteine biosynthesis, serine => cysteine (module M00021, complete in this genome)
Step 1: L-Serine => O-Acetyl-L-serine. L-Serine + Acetyl-CoA <=> O-Acetyl-L-serine + CoA (R00586, EC 2.3.1.30). Catalysed by serine O-acetyltransferase: cysE (CNQ82_00080), cysE (CNQ82_13045).
Step 2: O-Acetyl-L-serine + Hydrogen sulfide => L-Cysteine. O-Acetyl-L-serine + Hydrogen sulfide <=> L-Cysteine + Acetate (R00897, EC 2.5.1.47). Catalysed by cysteine synthase: cysK (CNQ82_00265).

## Phosphate acetyltransferase-acetate kinase pathway, acetyl-CoA => acetate (module M00579, complete in this genome)
Step 1: Acetyl-CoA <=> Acetyl phosphate. Acetyl-CoA + Orthophosphate <=> CoA + Acetyl phosphate (R00230, EC 2.3.1.8). Catalysed by phosphate acetyltransferase: pta (CNQ82_12760).
Step 2: Acetyl phosphate <=> Acetate. ATP + Acetate <=> ADP + Acetyl phosphate (R00315, EC 2.7.2.1). Catalysed by acetate kinase: CNQ82_08385.

## Reductive citrate cycle (Arnon-Buchanan cycle) (module M00173, partly present)
Step 1: Acetyl-CoA <=> Pyruvate. 2 Reduced ferredoxin + Acetyl-CoA + CO2 + 2 H+ <=> 2 Oxidized ferredoxin + Pyruvate + CoA (R01196, EC 1.2.7.11). Catalysed by 2-oxoglutarate/2-oxoacid ferredoxin oxidoreductase subunit alpha: CNQ82_06520; 2-oxoglutarate/2-oxoacid ferredoxin oxidoreductase subunit beta: CNQ82_06525.
Step 2: Pyruvate => Phosphoenolpyruvate. ATP + Pyruvate + Orthophosphate <=> AMP + Phosphoenolpyruvate + Diphosphate (R00206, EC 2.7.9.1). Catalysed by pyruvate, orthophosphate dikinase: CNQ82_10435.
Step 3: Phosphoenolpyruvate => Oxaloacetate. Reaction R00345. No gene is listed for this step.
* Alternative to steps 2-3: Pyruvate => Oxaloacetate. ATP + Pyruvate + HCO3- <=> ADP + Orthophosphate + Oxaloacetate (R00344, EC 6.4.1.1). Catalysed by pyruvate carboxylase: CNQ82_05430.
Step 4: Oxaloacetate <=> (S)-Malate. Reaction R00342 (mdh), as in step 10 of module M00009.
Step 5: (S)-Malate <=> Fumarate. Reaction R01082 (fumC), as in step 9 of module M00009.
Step 6: Fumarate <=> Succinate. Reaction R02164 (sdhA, sdhB, CNQ82_05560), as in step 8 of module M00009.
Step 7: Succinate <=> Succinyl-CoA. Reaction R00405 (sucD, CNQ82_06260), as in step 7 of module M00009.
Step 8: Succinyl-CoA <=> 2-Oxoglutarate. Reaction R01197 (CNQ82_06520, CNQ82_06525), as in the alternative to steps 4-5 of module M00009.
Step 9: 2-Oxoglutarate <=> Isocitrate. Reaction R00267 (CNQ82_08300), as in step 3 of module M00009.
Step 10: Isocitrate => cis-Aconitate. Reaction R01900 (acnA), as in step 2 of module M00009.
Step 11: cis-Aconitate => Citrate. Reaction R01325 (acnA), as in step 2 of module M00009.
Step 12: Citrate => (3S)-Citryl-CoA. Reaction R01322. No gene is listed for this step.
Step 13: (3S)-Citryl-CoA => Oxaloacetate + Acetyl-CoA. Reaction R00354. No gene is listed for this step.

## Further reactions
* Acetyl-CoA => Malonyl-CoA. ATP + Acetyl-CoA + HCO3- <=> ADP + Orthophosphate + Malonyl-CoA (R00742, EC 6.4.1.2). Catalysed by acetyl-CoA carboxylase, biotin carboxylase subunit: CNQ82_03300, accC (CNQ82_07585); acetyl-CoA carboxylase carboxyl transferase subunit alpha: CNQ82_08330; acetyl-CoA carboxylase carboxyl transferase subunit beta: CNQ82_08335; acetyl-CoA carboxylase biotin carboxyl carrier protein: accB (CNQ82_03295), accB (CNQ82_07590).
* (S)-3-Hydroxybutanoyl-CoA <=> Acetoacetyl-CoA. (S)-3-Hydroxybutanoyl-CoA + NAD+ <=> Acetoacetyl-CoA + NADH + H+ (R01975, EC 1.1.1.35). Catalysed by 3-hydroxyacyl-CoA dehydrogenase: CNQ82_01350.
* Acetoacetyl-CoA <=> Acetyl-CoA. 2 Acetyl-CoA <=> CoA + Acetoacetyl-CoA (R00238, EC 2.3.1.9). Catalysed by acetyl-CoA C-acetyltransferase: CNQ82_03100, CNQ82_11410.
* D-Erythrose 4-phosphate + Glycerone phosphate => Sedoheptulose 1,7-bisphosphate. Sedoheptulose 1,7-bisphosphate <=> Glycerone phosphate + D-Erythrose 4-phosphate (R01829, EC 4.1.2.13). Catalysed by fructose-bisphosphate aldolase, class I: CNQ82_02815; fructose-bisphosphate aldolase, class II: CNQ82_10060.
* Hydrogen peroxide => Oxygen. 2 Hydrogen peroxide <=> Oxygen + 2 H2O (R00009, EC 1.11.1.6). Catalysed by catalase: CNQ82_01675, CNQ82_02420.
* Glycine => L-Serine. 5,10-Methylenetetrahydrofolate + Glycine + H2O <=> Tetrahydrofolate + L-Serine (R00945, EC 2.1.2.1). Catalysed by glycine hydroxymethyltransferase: CNQ82_10000.
* (S)-Malate <=> Pyruvate. (S)-Malate + NAD+ <=> Pyruvate + CO2 + NADH + H+ (R00214, EC 1.1.1.38). Catalysed by malate dehydrogenase (oxaloacetate-decarboxylating): CNQ82_08340.
* Acetate => Acetyl-CoA. ATP + Acetate + CoA <=> AMP + Diphosphate + Acetyl-CoA (R00235, EC 6.2.1.1). Catalysed by acetyl-CoA synthetase: CNQ82_02015, acsA (CNQ82_08490).
* Formate + Tetrahydrofolate => 10-Formyltetrahydrofolate. Tetrahydrofolate + Formate + ATP <=> ADP + Orthophosphate + 10-Formyltetrahydrofolate (R00943, EC 6.3.4.3). Catalysed by formate--tetrahydrofolate ligase: CNQ82_08485.
* 10-Formyltetrahydrofolate => 5,10-Methenyltetrahydrofolate. 5,10-Methenyltetrahydrofolate + H2O <=> 10-Formyltetrahydrofolate + H+ (R01655, EC 3.5.4.9). Catalysed by methylenetetrahydrofolate dehydrogenase (NADP+) / methenyltetrahydrofolate cyclohydrolase: folD (CNQ82_05155).
* 5,10-Methenyltetrahydrofolate => 5,10-Methylenetetrahydrofolate. 5,10-Methylenetetrahydrofolate + NADP+ <=> 5,10-Methenyltetrahydrofolate + NADPH (R01220, EC 1.5.1.5). Catalysed by methylenetetrahydrofolate dehydrogenase (NADP+) / methenyltetrahydrofolate cyclohydrolase: folD.
* Oxaloacetate => Phosphoenolpyruvate. ATP + Oxaloacetate <=> ADP + Phosphoenolpyruvate + CO2 (R00341, EC 4.1.1.49). Catalysed by phosphoenolpyruvate carboxykinase (ATP): pckA (CNQ82_08735).
* 3-Phospho-D-glycerate => 3-Phosphonooxypyruvate. 3-Phospho-D-glycerate + NAD+ <=> 3-Phosphonooxypyruvate + NADH + H+ (R01513, EC 1.1.1.95). Catalysed by D-3-phosphoglycerate dehydrogenase / 2-oxoglutarate reductase: CNQ82_08450.
* D-Ribose 5-phosphate <=> 5-Phospho-alpha-D-ribose 1-diphosphate. ATP + D-Ribose 5-phosphate <=> AMP + 5-Phospho-alpha-D-ribose 1-diphosphate (R01049, EC 2.7.6.1). Catalysed by ribose-phosphate pyrophosphokinase: CNQ82_00330.
* (Z)-But-2-ene-1,2,3-tricarboxylate <=> (2S,3R)-3-Hydroxybutane-1,2,3-tricarboxylate. (2S,3R)-3-Hydroxybutane-1,2,3-tricarboxylate <=> (Z)-But-2-ene-1,2,3-tricarboxylate + H2O (R04425, EC 4.2.1.99). Catalysed by aconitate hydratase A / 2-methylisocitrate dehydratase: acnA.
* Pyruvate => Acetyl-CoA. Pyruvate + CoA + NAD+ <=> Acetyl-CoA + CO2 + NADH + H+ (R00209, EC 1.2.1.104). Catalysed by pyruvate dehydrogenase E1 component subunit alpha: pdhA (CNQ82_05320); pyruvate dehydrogenase E1 component subunit beta: CNQ82_05325; dihydrolipoyl dehydrogenase: lpdA; pyruvate dehydrogenase E2 component (dihydrolipoyllysine-residue acetyltransferase): CNQ82_02170, CNQ82_05330.
* 2-Oxoglutarate => Succinyl-CoA. 2-Oxoglutarate + CoA + NAD+ <=> Succinyl-CoA + CO2 + NADH + H+ (R08549, EC 1.2.1.105). Catalysed by 2-oxoglutarate dehydrogenase E1 component: CNQ82_07120; dihydrolipoyl dehydrogenase: lpdA; 2-oxoglutarate dehydrogenase E2 component (dihydrolipoamide succinyltransferase): sucB.
* alpha-D-Glucose 6-phosphate <=> beta-D-Fructose 6-phosphate (R02740, EC 5.3.1.9). Catalysed by glucose-6-phosphate isomerase: CNQ82_04595.
* L-Serine => Ammonia + Pyruvate. L-Serine <=> Pyruvate + Ammonia (R00220, EC 4.3.1.17, 4.3.1.19). Catalysed by L-serine dehydratase: sdaAB (CNQ82_06105), sdaAA (CNQ82_06110), sdaAA (CNQ82_11865), sdaAB (CNQ82_11870); threonine dehydratase: ilvA (CNQ82_09730).
* Ammonia => Carbamoyl phosphate. ATP + Ammonia + HCO3- <=> ADP + Carbamoyl phosphate + H2O (R00150, EC 2.7.2.2). Catalysed by carbamate kinase: arcC (CNQ82_02200), arcC (CNQ82_02225).
* Formate => CO2. Formate + NAD+ <=> H+ + CO2 + NADH (R00519, EC 1.17.1.9). Catalysed by formate dehydrogenase: CNQ82_02870, CNQ82_09350; formate dehydrogenase major subunit: CNQ82_11030.
* D-Gluconic acid => 6-Phospho-D-gluconate. ATP + D-Gluconic acid <=> ADP + 6-Phospho-D-gluconate (R01737, EC 2.7.1.12). Catalysed by gluconokinase: gntK (CNQ82_11735).
* Links beta-D-Glucose and D-Glucono-1,5-lactone. beta-D-Glucose + NAD+ <=> D-Glucono-1,5-lactone + NADH + H+ (R01520, EC 1.1.1.47). Catalysed by glucose 1-dehydrogenase: CNQ82_10715.
* Links beta-D-Glucose and D-Glucono-1,5-lactone. beta-D-Glucose + NADP+ <=> D-Glucono-1,5-lactone + NADPH + H+ (R01521, EC 1.1.1.47). Catalysed by glucose 1-dehydrogenase: CNQ82_10715.

## Modules complete in this genome
* Cysteine biosynthesis, serine => cysteine (M00021)
* Formaldehyde assimilation, ribulose monophosphate pathway (M00345)
* Citrate cycle, first carbon oxidation, oxaloacetate => 2-oxoglutarate (M00010)
* Citrate cycle, second carbon oxidation, 2-oxoglutarate => oxaloacetate (M00011)
* Glycolysis, core module involving three-carbon compounds (M00002)
* Pentose phosphate pathway (Pentose phosphate cycle) (M00004)
* PRPP biosynthesis, ribose-5P => PRPP (M00005)
* Pentose phosphate pathway, oxidative phase, glucose-6P => ribulose-5P (M00006)
* Glycolysis (Embden-Meyerhof pathway), glucose => pyruvate (M00001)
* Pentose phosphate pathway, non-oxidative phase, fructose-6P => ribose-5P (M00007)
* Citrate cycle (TCA cycle, Krebs cycle) (M00009)
* Glycine cleavage system (M00621)
* Phosphate acetyltransferase-acetate kinase pathway, acetyl-CoA => acetate (M00579)
* Pentose phosphate pathway, archaea, fructose-6P => ribose-5P (M00580)
* Pyruvate oxidation, pyruvate => acetyl-CoA (M00307)
